Pathway: Nucleotide metabolism - Methanosphaera sp. BMS
KEGG pathway metb01232
Organism: Methanosphaera sp. BMS (Prokaryotes > Archaea > Methanobacteriota > Methanosphaera)
The steps and any description are KEGG's general ones. This genome's genes are matched to them by orthology.
Only part of this genome's gene assignments is listed here.
Class: Pathway map

Pyrimidine ribonucleotide biosynthesis, UMP => UDP/UTP,CDP/CTP (module M00052, complete in this genome):
(1) UMP <=> UDP. ATP + UMP <=> ADP + UDP (R00158, EC 2.7.4.22). Catalysed by uridylate kinase: AW729_08715.
(2) UDP <=> UTP. ATP + UDP <=> ADP + UTP (R00156, EC 2.7.4.6). Catalysed by nucleoside-diphosphate kinase: AW729_04525.
(3) UTP => CTP. ATP + UTP + Ammonia <=> ADP + Orthophosphate + CTP (R00571, EC 6.3.4.2). Catalysed by CTP synthase: AW729_03285. Alternatively: ATP + UTP + L-Glutamine + H2O <=> ADP + Orthophosphate + CTP + L-Glutamate (R00573, EC 6.3.4.2). Catalysed by CTP synthase: AW729_03285.
(4) CTP <=> CDP. ATP + CDP <=> ADP + CTP (R00570, EC 2.7.4.6). Catalysed by nucleoside-diphosphate kinase: AW729_04525.

Adenine ribonucleotide biosynthesis, IMP => ADP,ATP (module M00049, complete in this genome):
(1) IMP => N6-(1,2-Dicarboxyethyl)-AMP. GTP + IMP + L-Aspartate <=> GDP + Orthophosphate + N6-(1,2-Dicarboxyethyl)-AMP (R01135, EC 6.3.4.4). Catalysed by adenylosuccinate synthase: AW729_00100.
(2) N6-(1,2-Dicarboxyethyl)-AMP => AMP. N6-(1,2-Dicarboxyethyl)-AMP <=> Fumarate + AMP (R01083, EC 4.3.2.2). Catalysed by adenylosuccinate lyase: AW729_09460.
(3) AMP <=> ADP. ATP + AMP <=> 2 ADP (R00127, EC 2.7.4.3). Catalysed by adenylate kinase: AW729_02620; adenylate kinase: AW729_04320.
(4) ADP <=> ATP. ATP + NDP <=> ADP + Nucleoside triphosphate (R00331, EC 2.7.4.6). Catalysed by nucleoside-diphosphate kinase: AW729_04525.

Pyrimidine deoxyribonucleotide biosynthesis, UDP => dTTP (module M00938, partly present):
(1) UDP <=> dUDP. Reaction R02018.
(2) dUDP <=> dUTP. ATP + dUDP <=> ADP + dUTP (R02331, EC 2.7.4.6). Catalysed by nucleoside-diphosphate kinase: AW729_04525.
(3) dUTP => dUMP. dUTP + H2O <=> dUMP + Diphosphate (R02100, EC 3.6.1.23). Catalysed by dUTP diphosphatase: AW729_04425.
(4) dUMP => dTMP. dUMP + 5,10-Methylenetetrahydrofolate <=> Dihydrofolate + dTMP (R02101, EC 2.1.1.45). Catalysed by thymidylate synthase: AW729_09550.
(5) dTMP => dTDP. ATP + dTMP <=> ADP + dTDP (R02094, EC 2.7.4.9). Catalysed by dTMP kinase: AW729_05290.
(6) dTDP <=> dTTP. ATP + dTDP <=> ADP + dTTP (R02093, EC 2.7.4.6). Catalysed by nucleoside-diphosphate kinase: AW729_04525.

Guanine ribonucleotide biosynthesis, IMP => GDP,GTP (module M00050, partly present):
(1) IMP => Xanthosine 5'-phosphate. IMP + NAD+ + H2O <=> Xanthosine 5'-phosphate + NADH + H+ (R01130, EC 1.1.1.205). Catalysed by IMP dehydrogenase: AW729_04940.
(2) Xanthosine 5'-phosphate => GMP. ATP + Xanthosine 5'-phosphate + Ammonia <=> AMP + Diphosphate + GMP (R01230, EC 6.3.5.2). Catalysed by GMP synthase (glutamine-hydrolysing): AW729_09010, AW729_09015. Alternatively: ATP + Xanthosine 5'-phosphate + L-Glutamine + H2O <=> AMP + Diphosphate + GMP + L-Glutamate (R01231, EC 6.3.5.2). Catalysed by GMP synthase (glutamine-hydrolysing): AW729_09010, AW729_09015.
(3) GMP <=> GDP. Reaction R00332.
(4) GDP <=> GTP. ATP + GDP <=> ADP + GTP (R00330, EC 2.7.4.6). Catalysed by nucleoside-diphosphate kinase: AW729_04525.

Deoxyribonucleotide biosynthesis, ADP/GDP/CDP/UDP => dATP/dGTP/dCTP/dUTP (module M00053, partly present):
(1) ADP => dADP. Reaction R02017.
(2) dADP <=> dATP. ATP + dADP <=> ADP + dATP (R01137, EC 2.7.4.6). Catalysed by nucleoside-diphosphate kinase: AW729_04525.
(3) New starting compound: GDP => dGDP. Reaction R02019.
(4) dGDP <=> dGTP. ATP + dGDP <=> ADP + dGTP (R01857, EC 2.7.4.6). Catalysed by nucleoside-diphosphate kinase: AW729_04525.
(5) New starting compound: CDP => dCDP. Reaction R02024.
(6) dCDP <=> dCTP. ATP + dCDP <=> ADP + dCTP (R02326, EC 2.7.4.6). Catalysed by nucleoside-diphosphate kinase: AW729_04525.
(7) New starting compound: UDP <=> dUDP. Reaction R02018.
(8) dUDP <=> dUTP. Reaction R02331 (AW729_04525), as in step 2 of module M00938.

Further reactions:
* IMP => Inosine. IMP + H2O <=> Inosine + Orthophosphate (R01126, EC 3.1.3.5). Catalysed by 5'/3'-nucleotidase: AW729_07235.
* AMP => Adenosine. AMP + H2O <=> Adenosine + Orthophosphate (R00183, EC 3.1.3.5). Catalysed by 5'/3'-nucleotidase: AW729_07235.
* GMP => Guanosine. GMP + H2O <=> Guanosine + Orthophosphate (R01227, EC 3.1.3.5). Catalysed by 5'/3'-nucleotidase: AW729_07235.
* Adenine <=> AMP. AMP + Diphosphate <=> Adenine + 5-Phospho-alpha-D-ribose 1-diphosphate (R00190, EC 2.4.2.7). Catalysed by adenine phosphoribosyltransferase: AW729_07625.
* Adenine => Hypoxanthine. Adenine + H2O <=> Hypoxanthine + Ammonia (R01244, EC 3.5.4.2). Catalysed by adenine deaminase: AW729_09025.
* dGMP => Deoxyguanosine. dGMP + H2O <=> Deoxyguanosine + Orthophosphate (R01968, EC 3.1.3.5). Catalysed by 5'/3'-nucleotidase: AW729_07235.
* UMP => Uridine. UMP + H2O <=> Uridine + Orthophosphate (R00963, EC 3.1.3.5). Catalysed by 5'/3'-nucleotidase: AW729_07235.
* CMP => Cytidine. CMP + H2O <=> Cytidine + Orthophosphate (R00511, EC 3.1.3.5). Catalysed by 5'/3'-nucleotidase: AW729_07235.
* Cytidine => CMP. ATP + Cytidine <=> ADP + CMP (R00513, EC 2.7.1.213). Catalysed by nucleoside kinase: AW729_05925.
* CMP <=> CDP. ATP + CMP <=> ADP + CDP (R00512, EC 2.7.4.25). Catalysed by CMP/dCMP kinase: AW729_02605.
* dUMP => dUDP. ATP + dUMP <=> ADP + dUDP (R02098, EC 2.7.4.9). Catalysed by dTMP kinase: AW729_05290.
* dUMP => Deoxyuridine. dUMP + H2O <=> Deoxyuridine + Orthophosphate (R02102, EC 3.1.3.5). Catalysed by 5'/3'-nucleotidase: AW729_07235.
* dCMP => Deoxycytidine. dCMP + H2O <=> Deoxycytidine + Orthophosphate (R01664, EC 3.1.3.5). Catalysed by 5'/3'-nucleotidase: AW729_07235.
* dCMP <=> dCDP. ATP + dCMP <=> ADP + dCDP (R01665, EC 2.7.4.25). Catalysed by CMP/dCMP kinase: AW729_02605.
* dCTP => dUTP. dCTP + H2O <=> dUTP + Ammonia (R02325, EC 3.5.4.13). Catalysed by dCTP deaminase: AW729_10645.
* dTMP => Thymidine. dTMP + H2O <=> Thymidine + Orthophosphate (R01569, EC 3.1.3.5). Catalysed by 5'/3'-nucleotidase: AW729_07235.
* Inosine <=> IMP. ATP + Inosine <=> ADP + IMP (R01131, EC 2.7.1.73). Catalysed by nucleoside kinase: AW729_05925.
* Xanthosine 5'-phosphate => Xanthosine. Xanthosine 5'-phosphate + H2O <=> Xanthosine + Orthophosphate (R02719, EC 3.1.3.5). Catalysed by 5'/3'-nucleotidase: AW729_07235.
* ATP => dATP. ATP + Formate <=> dATP + CO2 + H2O (R11634, EC 1.1.98.6). Catalysed by ribonucleoside-triphosphate reductase (formate): AW729_05915.
* GTP => dGTP. GTP + Formate <=> dGTP + CO2 + H2O (R11633, EC 1.1.98.6). Catalysed by ribonucleoside-triphosphate reductase (formate): AW729_05915.
* UTP => dUTP. UTP + Formate <=> dUTP + CO2 + H2O (R11635, EC 1.1.98.6). Catalysed by ribonucleoside-triphosphate reductase (formate): AW729_05915.
* CTP => dCTP. CTP + Formate <=> dCTP + CO2 + H2O (R11636, EC 1.1.98.6). Catalysed by ribonucleoside-triphosphate reductase (formate): AW729_05915.
* Guanosine <=> GMP. ATP + Guanosine <=> ADP + GMP (R01228, EC 2.7.1.73). Catalysed by nucleoside kinase: AW729_05925.
* XTP => Xanthosine 5'-phosphate. XTP + H2O <=> Xanthosine 5'-phosphate + Diphosphate (R02720, EC 3.6.1.66). Catalysed by XTP/dITP diphosphohydrolase: AW729_07285.
* dIDP <=> dITP. ATP + dIDP <=> ADP + dITP (R03530, EC 2.7.4.6). Catalysed by nucleoside-diphosphate kinase: AW729_04525.
* dITP => 2'-Deoxyinosine 5'-phosphate. dITP + H2O <=> 2'-Deoxyinosine 5'-phosphate + Diphosphate (R03531, EC 3.6.1.66). Catalysed by XTP/dITP diphosphohydrolase: AW729_07285.
* 2'-Deoxyinosine 5'-phosphate => Deoxyinosine. 2'-Deoxyinosine 5'-phosphate + H2O <=> Deoxyinosine + Orthophosphate (R12958, EC 3.1.3.5). Catalysed by 5'/3'-nucleotidase: AW729_07235.
* IDP <=> ITP. ATP + IDP <=> ADP + ITP (R00722, EC 2.7.4.6). Catalysed by nucleoside-diphosphate kinase: AW729_04525.
* dAMP <=> dADP. ATP + dAMP <=> ADP + dADP (R01547, EC 2.7.4.3). Catalysed by adenylate kinase: AW729_02620; adenylate kinase: AW729_04320.
* dAMP => Deoxyadenosine. dAMP + H2O <=> Deoxyadenosine + Orthophosphate (R02088, EC 3.1.3.5). Catalysed by 5'/3'-nucleotidase: AW729_07235.

Modules complete in this genome:
* Adenine ribonucleotide biosynthesis, IMP => ADP,ATP (M00049)
* Pyrimidine ribonucleotide biosynthesis, UMP => UDP/UTP,CDP/CTP (M00052)
